One subsystem of Fischerella-sp-NIES-3754 (paromita98/RECONSTRUCTION-OF-GENOME-SCALE-METABOLIC-MODEL), a genome-scale metabolic model of an organism or community that the file does not name: 4 reactions and 15 genes.

1. ATP phosphohydrolase (protein-secreting), EC 7.1.2.2, 3.6.3.14
   H2O + ATP -> Phosphate + H+ + ADP  (cytosol)
   Genes: NZ_AP017305_1_3991529_3993037 or NZ_AP017305_1_1589378_1587714 or NZ_AP017305_1_1979844_1978474 or NZ_AP017305_1_2158480_2157734 or NZ_AP017305_1_2527697_2529160 or NZ_AP017305_1_2606310_2605150 or NZ_AP017305_1_3289421_3287631 or NZ_AP017305_1_3666786_3666019 or NZ_AP017305_1_3685748_3687217 or NZ_AP017305_1_459055_457340 or NZ_AP017305_1_4857315_4855636 or NZ_AP017305_1_5140669_5141430 or NZ_AP017305_1_5243425_5241941 or NZ_AP017305_1_5541099_5539606

2. UDP-N-acetyl-D-glucosamine 2-epimerase, EC 5.1.3.14
   H2O + UDP-N-acetylglucosamine -> UDP + N-Acetyl-D-mannosamine  (cytosol)
   Genes: NZ_AP017305_1_1913368_1912274

3. UDP-N-acetyl-D-glucosamine 2-epimerase, EC 5.1.3.14
   UDP-N-acetylglucosamine <-> UDP-N-acetyl-D-mannosamine  (cytosol)
   Genes: NZ_AP017305_1_1913368_1912274

4. N-acetyl-D-mannosamine N-acetylmannosaminohydrolase, EC 5.1.3.14
   H2O + UDP-N-acetyl-D-mannosamine -> UDP + N-Acetyl-D-mannosamine  (cytosol)
   Genes: NZ_AP017305_1_1913368_1912274

Genes: NZ_AP017305_1_3991529_3993037, NZ_AP017305_1_1589378_1587714, NZ_AP017305_1_1979844_1978474, NZ_AP017305_1_2158480_2157734, NZ_AP017305_1_2527697_2529160, NZ_AP017305_1_2606310_2605150, NZ_AP017305_1_3289421_3287631, NZ_AP017305_1_3666786_3666019, NZ_AP017305_1_3685748_3687217, NZ_AP017305_1_459055_457340, NZ_AP017305_1_4857315_4855636, NZ_AP017305_1_5140669_5141430, NZ_AP017305_1_5243425_5241941, NZ_AP017305_1_5541099_5539606, NZ_AP017305_1_1913368_1912274

Subsystem: poly(glycerol phosphate) wall teichoic acid biosynthesis